One subsystem of SRR9221964.asm1 (Gibbons-Lab/2021_microbiome_course_data), a genome-scale metabolic model of an organism or community that the file does not name: 192 reactions and 192 genes (part 1 of 2).
The model file names no subsystems; reactions are grouped by the subsystem or pathway that their identifiers have in BiGG, VMH, KEGG or MetaCyc, so a group may be only a fragment of its pathway.

1. 2  hydroxymethyl phenol transport inout via proton symport
   2 Hydroxymethyl phenol [extracellular space] + H+ [extracellular space] <-> 2 Hydroxymethyl phenol [cytosol] + H+ [cytosol]

2. 2 Phosphoglycolate transport inout via proton symport
   2-Phosphoglycolate [extracellular space] + H+ [extracellular space] <-> 2-Phosphoglycolate [cytosol] + H+ [cytosol]

3. 3  CMP transport in via proton symport
   3 CMP [extracellular space] + H+ [extracellular space] -> 3 CMP [cytosol] + H+ [cytosol]

4. 3 methylbutanoic acid transport H symport
   3 methylbutanoic acid [cytosol] + H+ [cytosol] <-> 3 methylbutanoic acid [extracellular space] + H+ [extracellular space]

5. 3  UMP transport in via proton symport
   3 UMP [extracellular space] + H+ [extracellular space] -> 3 UMP [cytosol] + H+ [cytosol]

6. MNXR68734
   4-Hydroxy-benzyl alcohol [extracellular space] <-> 4-Hydroxy-benzyl alcohol [cytosol]

7. N-Acetyl-D-glucosamine transport via PEP:Pyr PTS
   N-Acetyl-D-glucosamine [extracellular space] + Phosphoenolpyruvate [cytosol] -> N-Acetyl-D-glucosamine 6-phosphate [cytosol] + Pyruvate [cytosol]
   Genes: k141_1105_76 or (k141_24_22 and k141_24_23) or (k141_1803_243 and k141_24_22 and k141_24_23) or (k141_1803_243 and k141_24_20 and k141_24_22 and k141_24_23)

8. Galactose transport via PTS
   D-Galactose [extracellular space] + Phosphoenolpyruvate [cytosol] <-> D-Galactose 6-phosphate [cytosol] + Pyruvate [cytosol]
   Genes: k141_1990_106 and k141_1990_109 and k141_24_22 and k141_24_23

9. Lactose transport via PEP:Pyr PTS
   Lactose [extracellular space] + Phosphoenolpyruvate [cytosol] <-> Lactose-6-phosphate [cytosol] + Pyruvate [cytosol]
   Genes: k141_1990_106 and k141_1990_109

10. Adenosine transport in via proton symport
   Adenosine [extracellular space] + H+ [extracellular space] -> Adenosine [cytosol] + H+ [cytosol]
   Genes: k141_1803_206

11. L-alanine transport via ABC system
   L-Alanine [extracellular space] + ATP [cytosol] + H2O [cytosol] -> ADP [cytosol] + L-Alanine [cytosol] + H+ [cytosol] + Phosphate [cytosol]
   Genes: k141_1207_2 or k141_1528_2 or k141_1803_180 or k141_246_7 or k141_722_9 or (k141_459_2 and k141_698_159)

12. Arbutin transport via PEPPyr PTS
   Arbutin [extracellular space] + Phosphoenolpyruvate [cytosol] -> Arbutin 6-phosphate [cytosol] + Pyruvate [cytosol]
   Genes: (k141_24_21 and k141_24_23) or (k141_24_22 and k141_24_23) or (k141_1105_76 and k141_24_22 and k141_24_23)

13. L-arabinose transport via ABC system, EC 3.6.3.17
   L-Arabinose [extracellular space] + ATP [cytosol] + H2O [cytosol] -> ADP [cytosol] + L-Arabinose [cytosol] + H+ [cytosol] + Phosphate [cytosol]
   Genes: k141_1572_67 and k141_1844_69

14. L-arabinose transport via proton symport
   L-Arabinose [extracellular space] + H+ [extracellular space] -> L-Arabinose [cytosol] + H+ [cytosol]
   Genes: k141_1105_130 or k141_1572_61

15. L-ascorbate transport via PEP:Pyr PTS
   L-Ascorbate [extracellular space] + Phosphoenolpyruvate [cytosol] -> L-ascorbate-6-phosphate [cytosol] + Pyruvate [cytosol]
   Genes: k141_24_22 and k141_24_23

16. L asparagine reversible transport via proton symport
   L-Asparagine [extracellular space] + H+ [extracellular space] -> L-Asparagine [cytosol] + H+ [cytosol]
   Genes: k141_116_1

17. L-aspartate transport via ABC system, EC 3.6.3.21
   L-Aspartate [extracellular space] + ATP [cytosol] + H2O [cytosol] -> ADP [cytosol] + L-Aspartate [cytosol] + H+ [cytosol] + Phosphate [cytosol]
   Genes: k141_1207_2 or k141_1528_2 or k141_1803_180 or k141_246_7 or k141_722_9 or (k141_246_6 and k141_246_7) or (k141_1206_1 and k141_1545_23 and k141_198_11)

18. L aspartate reversible transport via proton symport
   L-Aspartate [extracellular space] + H+ [extracellular space] -> L-Aspartate [cytosol] + H+ [cytosol]
   Genes: k141_1148_53 or k141_116_1 or k141_1990_47

19. Biotin ABC transporter
   ATP [cytosol] + Biotin [extracellular space] + H2O [cytosol] -> ADP [cytosol] + Biotin [cytosol] + H+ [cytosol] + Phosphate [cytosol]
   Genes: k141_1257_55 and k141_1272_4 and k141_1272_5 and k141_1272_6

20. Calcium efflux  via ABC system, EC 3.6.3.8
   ATP [cytosol] + Calcium [cytosol] + H2O [cytosol] -> ADP [cytosol] + Calcium [extracellular space] + H+ [cytosol] + Phosphate [cytosol]
   Genes: k141_1698_7 or k141_1844_66

21. Calcium transport inout via proton antiporter
   Calcium [cytosol] + H+ [extracellular space] -> Calcium [extracellular space] + H+ [cytosol]
   Genes: k141_1990_61

22. Cytochrome c peroxidase
   2 Ferrocytochrome c C42H53FeN8O6S2 [cytosol] + Hydrogen peroxide [periplasm] -> 2 Ferricytochrome c C42H52FeN8O6S2 [cytosol] + 2 H2O [periplasm]
   Genes: k141_478_1

23. Cadmium transport out via ABC system, EC 3.6.3.3, 3.6.3.46
   ATP [cytosol] + Cadmium [cytosol] + H2O [cytosol] -> ADP [cytosol] + Cadmium [extracellular space] + H+ [cytosol] + Phosphate [cytosol]
   Genes: k141_1105_106 or k141_1105_89

24. Cellobiose transport via ATP transporter
   ATP [cytosol] + Cellobiose [extracellular space] + H2O [cytosol] -> ADP [cytosol] + Cellobiose [cytosol] + H+ [cytosol] + Phosphate [cytosol]
   Genes: k141_98_20

25. Choline sulfate transport in via ABC system
   ATP [cytosol] + Choline sulfate [extracellular space] + H2O [cytosol] -> ADP [cytosol] + Choline sulfate [cytosol] + H+ [cytosol] + Phosphate [cytosol]
   Genes: k141_1105_133 or k141_280_8

26. L-carnitine transport via ABC system
   ATP [cytosol] + L-Carnitine [extracellular space] + H2O [cytosol] -> ADP [cytosol] + L-Carnitine [cytosol] + H+ [cytosol] + Phosphate [cytosol]
   Genes: k141_1105_133 or k141_280_8

27. L-cysteine transport via ABC system, EC 3.6.3.21
   ATP [cytosol] + L-Cysteine [extracellular space] + H2O [cytosol] -> ADP [cytosol] + L-Cysteine [cytosol] + H+ [cytosol] + Phosphate [cytosol]
   Genes: k141_1207_2 or k141_1528_2 or k141_1803_180 or k141_246_7 or k141_722_9 or (k141_1207_2 and k141_198_10 and k141_794_3)

28. Cytidine transport in via proton symport
   Cytidine [extracellular space] + H+ [extracellular space] -> Cytidine [cytosol] + H+ [cytosol]
   Genes: k141_1803_206

29. Major Facilitator(MFS) TCDB:2.A.1.14.6
   Chloride [extracellular space] <-> Chloride [cytosol]
   Genes: k141_186_58

30. D-alanine transport via proton symport
   D-Alanine [extracellular space] + H+ [extracellular space] -> D-Alanine [cytosol] + H+ [cytosol]
   Genes: k141_1148_58 or k141_1844_48

31. Dodecanoate transport via proton symport
   Dodecanoate (n-C12:0) [periplasm] + H+ [periplasm] -> Dodecanoate (n-C12:0) [cytosol] + H+ [cytosol]

32. Dextrin transport in via proton symport
   Dextrin [extracellular space] + H+ [extracellular space] -> Dextrin [cytosol] + H+ [cytosol]

33. Dipeptide transport via ABC system  ala asp
   Ala L asp L [extracellular space] + ATP [cytosol] + H2O [cytosol] -> ADP [cytosol] + Ala L asp L [cytosol] + H+ [cytosol] + Phosphate [cytosol]
   Genes: k141_1272_26 and k141_1272_27 and k141_1272_28 and k141_186_9

34. Dipeptide transport via ABC system  gly glu
   ATP [cytosol] + Gly glu L [extracellular space] + H2O [cytosol] -> ADP [cytosol] + Gly glu L [cytosol] + H+ [cytosol] + Phosphate [cytosol]
   Genes: k141_1272_26 and k141_1272_27 and k141_1272_28 and k141_186_9

35. Dipeptide transport via ABC system  met ala
   ATP [cytosol] + H2O [cytosol] + Met L ala L C8H16N2O3S [extracellular space] -> ADP [cytosol] + H+ [cytosol] + Met L ala L C8H16N2O3S [cytosol] + Phosphate [cytosol]
   Genes: k141_1272_26 and k141_1272_27 and k141_1272_28 and k141_186_9

36. Dipeptide transport via ABC system  gly asp
   ATP [cytosol] + Gly asp L [extracellular space] + H2O [cytosol] -> ADP [cytosol] + Gly asp L [cytosol] + H+ [cytosol] + Phosphate [cytosol]
   Genes: k141_1272_26 and k141_1272_27 and k141_1272_28 and k141_186_9

37. Dipeptide transport via ABC system  gly pro L
   ATP [cytosol] + Gly pro L C7H12N2O3 [extracellular space] + H2O [cytosol] -> ADP [cytosol] + Gly pro L C7H12N2O3 [cytosol] + H+ [cytosol] + Phosphate [cytosol]
   Genes: k141_1272_26 and k141_1272_27 and k141_1272_28 and k141_186_9

38. Dipeptide transport via ABC system  cgly
   ATP [cytosol] + Cys Gly [extracellular space] + H2O [cytosol] -> ADP [cytosol] + Cys Gly [cytosol] + H+ [cytosol] + Phosphate [cytosol]
   Genes: k141_1272_26 and k141_1272_27 and k141_1272_28 and k141_186_9

39. Dipeptide transport via ABC system  ala glu
   Ala L glu L [extracellular space] + ATP [cytosol] + H2O [cytosol] -> ADP [cytosol] + Ala L glu L [cytosol] + H+ [cytosol] + Phosphate [cytosol]
   Genes: k141_1272_26 and k141_1272_27 and k141_1272_28 and k141_186_9

40. Dipeptide transport via ABC system  gly asn
   ATP [cytosol] + Gly asn L [extracellular space] + H2O [cytosol] -> ADP [cytosol] + Gly asn L [cytosol] + H+ [cytosol] + Phosphate [cytosol]
   Genes: k141_1272_26 and k141_1272_27 and k141_1272_28 and k141_186_9

41. 5-Deoxy-D-ribose transport by diffusion
   5'-deoxyribose [cytosol] -> 5'-deoxyribose [extracellular space]

42. D-serine transport via proton symport
   H+ [extracellular space] + D-Serine [extracellular space] -> H+ [cytosol] + D-Serine [cytosol]
   Genes: k141_1148_58

43. 1-deoxy-d-xyluose transport
   1-deoxy-D-xylulose [extracellular space] <-> 1-deoxy-D-xylulose [periplasm]

44. Iron (II) transport via ABC system
   ATP [cytosol] + Fe2+ [extracellular space] + H2O [cytosol] -> ADP [cytosol] + Fe2+ [cytosol] + H+ [cytosol] + Phosphate [cytosol]
   Genes: k141_1148_29 or k141_1326_76 or k141_1875_10 or k141_1875_11 or k141_1875_12 or k141_1875_9 or (k141_1326_76 and k141_1326_77) or (k141_1694_33 and k141_1694_34) or (k141_1694_32 and k141_1694_33 and k141_1694_34) or (k141_1694_32 and k141_1694_33 and k141_1694_35)

45. Iron transport from ferric-dicitrate via ABC system
   ATP [cytosol] + Fe(III)dicitrate [extracellular space] + H2O [cytosol] -> ADP [cytosol] + 2 Citrate [cytosol] + Iron (Fe3+) [cytosol] + H+ [cytosol] + Phosphate [cytosol]
   Genes: k141_1694_33 and k141_1694_35

46. Iron (III) transport via ABC system, EC 3.6.3.30
   ATP [cytosol] + Iron (Fe3+) [extracellular space] + H2O [cytosol] -> ADP [cytosol] + Iron (Fe3+) [cytosol] + H+ [cytosol] + Phosphate [cytosol]
   Genes: k141_1105_10 or k141_1105_11 or k141_1105_49 or k141_1680_30 or k141_264_1 or k141_72_24 or (k141_1105_10 and k141_1105_11) or (k141_1105_10 and k141_1105_49) or (k141_1105_11 and k141_1680_30) or (k141_1105_11 and k141_264_1) or (k141_1105_49 and k141_1680_30) or (k141_1105_49 and k141_264_1) or (k141_1694_32 and k141_1694_33)

47. Iron  III  dicitrate transport via ABC system
   ATP [cytosol] + 2 Citrate [extracellular space] + Iron (Fe3+) [extracellular space] + H2O [cytosol] -> ADP [cytosol] + 2 Citrate [cytosol] + Iron (Fe3+) [cytosol] + H+ [cytosol] + Phosphate [cytosol]
   Genes: (k141_1105_10 and k141_1105_11) or (k141_1285_1 and k141_1694_34) or (k141_1694_33 and k141_1694_34) or (k141_1105_10 and k141_1105_11 and k141_93_2)

48. Formate transport in via proton symport
   Formate [extracellular space] + H+ [extracellular space] -> Formate [cytosol] + H+ [cytosol]
   Genes: k141_1148_218

49. D-fructose transport via PEP:Pyr PTS
   D-Fructose [extracellular space] + Phosphoenolpyruvate [cytosol] -> D-Fructose 1-phosphate [cytosol] + Pyruvate [cytosol]
   Genes: k141_1680_16 or k141_1844_3 or k141_2020_18 or (k141_1844_2 and k141_1844_3) or (k141_1844_2 and k141_1844_4) or (k141_24_22 and k141_24_23) or (k141_1844_2 and k141_1844_3 and k141_1844_4) or (k141_1844_2 and k141_24_22 and k141_24_23) or (k141_1844_3 and k141_24_22 and k141_24_23) or (k141_2020_18 and k141_24_22 and k141_24_23) or (k141_1844_2 and k141_1844_3 and k141_1844_4 and k141_24_22 and k141_24_23)

50. Fumarate reversible transport via symport
   Fumarate [extracellular space] + H+ [extracellular space] -> Fumarate [cytosol] + H+ [cytosol]
   Genes: k141_462_1 or k141_482_2

51. Galactarate transport in via proton symport
   D Galactarate [extracellular space] + H+ [extracellular space] -> D Galactarate [cytosol] + H+ [cytosol]

52. D-Galactarate transport (transport mechanism unknown - evidence from biolog data)
   D-Galactarate [extracellular space] <-> D-Galactarate [cytosol]

53. Galactomannan transport via ABC system
   ATP [cytosol] + Galactomannan(n=4 repeat units mannose, alpha-1,4 man) [extracellular space] + H2O [cytosol] -> ADP [cytosol] + Galactomannan(n=4 repeat units mannose, alpha-1,4 man) [cytosol] + H+ [cytosol] + Phosphate [cytosol]
   Genes: k141_1272_26 and k141_1272_28 and k141_1844_120 and k141_186_11 and k141_98_18

54. Galactomannan transport via ABC system
   ATP [cytosol] + Galactomannan(n=6 repeat units mannose, alpha-1,4 man) [extracellular space] + H2O [cytosol] -> ADP [cytosol] + Galactomannan(n=6 repeat units mannose, alpha-1,4 man) [cytosol] + H+ [cytosol] + Phosphate [cytosol]
   Genes: k141_1272_26 and k141_1272_28 and k141_1844_120 and k141_186_11 and k141_98_18

55. Galactitol transport via PEP:Pyr PTS
   Galactitol [extracellular space] + Phosphoenolpyruvate [cytosol] -> Galactitol 1-phosphate [cytosol] + Pyruvate [cytosol]
   Genes: k141_24_22 and k141_24_23

56. D-galacturonate transport via proton symport, reversible
   D-Galacturonate [extracellular space] + H+ [extracellular space] -> D-Galacturonate [cytosol] + H+ [cytosol]
   Genes: k141_555_43

57. D-galactose transport via ABC system, EC 3.6.3.17
   ATP [cytosol] + D-Galactose [extracellular space] + H2O [cytosol] -> ADP [cytosol] + D-Galactose [cytosol] + H+ [cytosol] + Phosphate [cytosol]
   Genes: k141_1383_1 and k141_1383_2

58. D galactose transport in via proton symport
   D-Galactose [extracellular space] + H+ [extracellular space] -> D-Galactose [cytosol] + H+ [cytosol]
   Genes: k141_1572_61

59. D-glucosamine transport via PEP:Pyr PTS
   D-Glucosamine [extracellular space] + Phosphoenolpyruvate [cytosol] -> D-Glucosamine 6-phosphate [cytosol] + Pyruvate [cytosol]
   Genes: k141_1105_76 or k141_1572_82 or (k141_24_22 and k141_24_23) or (k141_24_20 and k141_24_22 and k141_24_23)

60. Glucomannan transport via ABC system
   ATP [cytosol] + Glucomannan (n=4 repeat units, glc beta-1,4 man) [extracellular space] + H2O [cytosol] -> ADP [cytosol] + Glucomannan (n=4 repeat units, glc beta-1,4 man) [cytosol] + H+ [cytosol] + Phosphate [cytosol]
   Genes: k141_1272_26 and k141_1272_28 and k141_1844_120 and k141_186_11 and k141_98_18

61. Glucomannan transport via ABC system
   ATP [cytosol] + Glucomannan (n=6 repeat units, glc beta-1,4 man) [extracellular space] + H2O [cytosol] -> ADP [cytosol] + Glucomannan (n=6 repeat units, glc beta-1,4 man) [cytosol] + H+ [cytosol] + Phosphate [cytosol]
   Genes: k141_1272_26 and k141_1272_28 and k141_1844_120 and k141_186_11 and k141_98_18

62. D-gluconate transport via proton symport, reversible
   D-Gluconate [extracellular space] + H+ [extracellular space] -> D-Gluconate [cytosol] + H+ [cytosol]
   Genes: k141_1110_10

63. D-glucuronate transport via proton symport, reversible
   D-Glucuronate [extracellular space] + H+ [extracellular space] -> D-Glucuronate [cytosol] + H+ [cytosol]
   Genes: k141_555_43

64. D-glucose transport via ABC system, EC 3.6.3.17
   ATP [cytosol] + D-Glucose [extracellular space] + H2O [cytosol] -> ADP [cytosol] + D-Glucose [cytosol] + H+ [cytosol] + Phosphate [cytosol]
   Genes: (k141_1105_129 and k141_1572_67) or (k141_1383_1 and k141_1383_2) or (k141_1572_66 and k141_246_4) or (k141_1572_66 and k141_1572_67 and k141_1572_68 and k141_246_4)

65. D-glucose transport via PEP:Pyr PTS
   D-Glucose [extracellular space] + Phosphoenolpyruvate [cytosol] -> D-Glucose 6-phosphate [cytosol] + Pyruvate [cytosol]
   Genes: k141_1105_76 or (k141_24_20 and k141_24_21) or (k141_24_22 and k141_24_23) or (k141_1844_2 and k141_24_22 and k141_24_23) or (k141_1844_3 and k141_24_22 and k141_24_23) or (k141_24_20 and k141_24_22 and k141_24_23) or (k141_1257_72 and k141_24_20 and k141_24_22 and k141_24_23)

66. L-glutamine transport via ABC system, EC 3.6.3.21
   ATP [cytosol] + L-Glutamine [extracellular space] + H2O [cytosol] -> ADP [cytosol] + L-Glutamine [cytosol] + H+ [cytosol] + Phosphate [cytosol]
   Genes: k141_1207_2 or k141_1528_2 or k141_1572_21 or k141_1803_180 or k141_246_7 or k141_280_8 or k141_722_9 or (k141_1528_2 and k141_722_9) or (k141_1207_2 and k141_1528_2 and k141_712_2) or (k141_1528_2 and k141_246_6 and k141_722_9) or (k141_1545_20 and k141_1545_21 and k141_1545_22 and k141_1545_23)

67. Glucan transport via ATP transporter
   ATP [cytosol] + Beta-1,3/1,4-glucan (Barley, n=6, Glc beta1->3,4 Glc) [extracellular space] + H2O [cytosol] -> ADP [cytosol] + Beta-1,3/1,4-glucan (Barley, n=6, Glc beta1->3,4 Glc) [cytosol] + H+ [cytosol] + Phosphate [cytosol]

68. Glucan transport via ATP transporter
   ATP [cytosol] + Beta-1,3/1,4-glucan (Barley, n=4, Glc beta1->3,4 Glc) [extracellular space] + H2O [cytosol] -> ADP [cytosol] + Beta-1,3/1,4-glucan (Barley, n=4, Glc beta1->3,4 Glc) [cytosol] + H+ [cytosol] + Phosphate [cytosol]

69. L-glutamate transport via ABC system, EC 3.6.3.21
   ATP [cytosol] + L-Glutamate [extracellular space] + H2O [cytosol] -> ADP [cytosol] + L-Glutamate [cytosol] + H+ [cytosol] + Phosphate [cytosol]
   Genes: k141_1207_2 or k141_1528_2 or k141_1803_180 or k141_246_7 or k141_722_9 or (k141_246_6 and k141_246_7) or (k141_246_7 and k141_722_9) or (k141_1206_1 and k141_1545_23 and k141_198_11)

70. L glutamate transport via proton symport  reversible
   L-Glutamate [extracellular space] + H+ [extracellular space] -> L-Glutamate [cytosol] + H+ [cytosol]
   Genes: k141_1148_53 or k141_1990_47 or k141_482_2

71. Na+/glutamate symport
   L-Glutamate [extracellular space] + Sodium [extracellular space] -> L-Glutamate [cytosol] + Sodium [cytosol]
   Genes: k141_1148_53 or k141_1990_47 or k141_482_2

72. Glycine betaine transport via ABC system
   ATP [cytosol] + Glycine betaine [extracellular space] + H2O [cytosol] -> ADP [cytosol] + Glycine betaine [cytosol] + H+ [cytosol] + Phosphate [cytosol]
   Genes: k141_1105_133 or k141_1326_69 or k141_1484_43 or k141_1990_20 or (k141_1680_32 and k141_1824_4)

73. Sn-Glycerol 3-phosphate transport via ABC system, EC 3.6.3.20
   ATP [cytosol] + Glycerol 3-phosphate [extracellular space] + H2O [cytosol] -> ADP [cytosol] + Glycerol 3-phosphate [cytosol] + H+ [cytosol] + Phosphate [cytosol]
   Genes: (k141_1105_130 and k141_1990_85 and k141_246_4) or (k141_1844_70 and k141_1990_85 and k141_1990_86)

74. Glycine transport via ABC system
   ATP [cytosol] + Glycine [periplasm] + H2O [cytosol] -> ADP [cytosol] + Glycine [cytosol] + H+ [cytosol] + Phosphate [cytosol]
   Genes: (k141_459_2 and k141_821_2) or (k141_1206_1 and k141_1518_1 and k141_1518_2)

75. Glutathione transport
   ATP [cytosol] + Reduced glutathione [extracellular space] + H2O [cytosol] -> ADP [cytosol] + Reduced glutathione [cytosol] + H+ [cytosol] + Phosphate [cytosol]
   Genes: (k141_1207_2 and k141_198_10) or (k141_1207_2 and k141_246_7) or (k141_1272_29 and k141_98_21) or (k141_1272_27 and k141_1458_1 and k141_98_22) or (k141_1458_1 and k141_98_21 and k141_98_22) or (k141_1272_27 and k141_1272_28 and k141_1458_1 and k141_98_22) or (k141_1272_27 and k141_1458_1 and k141_98_20 and k141_98_22) or (k141_1272_28 and k141_1458_1 and k141_98_21 and k141_98_22) or (k141_1458_1 and k141_98_20 and k141_98_21 and k141_98_22)

76. H2s transport (diffusion)
   Hydrogen sulfide [cytosol] <-> Hydrogen sulfide [extracellular space]
   Genes: none (spontaneous)

77. Bicarbonate transport via ABC
   ATP [cytosol] + H2O [cytosol] + Bicarbonate [extracellular space] -> ADP [cytosol] + H+ [cytosol] + Bicarbonate [cytosol] + Phosphate [cytosol]
   Genes: k141_1105_133

78. Hexadecanoate transport via proton symport
   H+ [periplasm] + Hexadecanoate (n-C16:0) [periplasm] -> H+ [cytosol] + Hexadecanoate (n-C16:0) [cytosol]

79. Heme transport via ABC system, EC 3.6.3.41
   ATP [cytosol] + H2O [cytosol] + Protoheme [extracellular space] -> ADP [cytosol] + H+ [cytosol] + Protoheme [cytosol] + Phosphate [cytosol]
   Genes: k141_1105_49 or k141_31_1 or (k141_1694_33 and k141_1694_34)

80. Hexanesulfonate transport via ABC system
   ATP [cytosol] + H2O [cytosol] + Hexanesulfonate [extracellular space] -> ADP [cytosol] + H+ [cytosol] + Hexanesulfonate [cytosol] + Phosphate [cytosol]
   Genes: k141_141_2

81. Mercury transport
   Mercury charged 2 [extracellular space] <-> Mercury charged 2 [cytosol]
   Genes: k141_1394_1

82. L-histidine transport via ABC system, EC 3.6.3.21
   ATP [cytosol] + H2O [cytosol] + L-Histidine [extracellular space] -> ADP [cytosol] + H+ [cytosol] + L-Histidine [cytosol] + Phosphate [cytosol]
   Genes: k141_1207_2 or k141_1528_2 or k141_1803_180 or k141_198_10 or k141_246_7 or k141_722_9

83. Hydroxymethl pyrimidine phosphate ABC transport
   4-Amino-5-hydroxymethyl-2-methylpyrimidine [extracellular space] + ATP [cytosol] + H2O [cytosol] -> 4-Amino-5-hydroxymethyl-2-methylpyrimidine [cytosol] + ADP [cytosol] + H+ [cytosol] + Phosphate [cytosol]
   Genes: k141_517_3 or (k141_517_2 and k141_517_3)

84. Hydroquinone transport inout via proton symport
   H+ [extracellular space] + Hydroquinone [extracellular space] <-> H+ [cytosol] + Hydroquinone [cytosol]

85. L-isoleucine transport via ABC system
   ATP [cytosol] + H2O [cytosol] + L-Isoleucine [extracellular space] -> ADP [cytosol] + H+ [cytosol] + L-Isoleucine [cytosol] + Phosphate [cytosol]
   Genes: k141_1207_2 or k141_1528_2 or k141_1803_180 or k141_246_7 or k141_722_9 or (k141_459_2 and k141_698_159)

86. L isoleucine reversible transport via proton symport
   H+ [extracellular space] + L-Isoleucine [extracellular space] -> H+ [cytosol] + L-Isoleucine [cytosol]
   Genes: k141_1333_1 or k141_1803_235

87. Myo-Inositol transport (transport mechanism unknown - evidence from biolog data)
   Myo-Inositol [extracellular space] <-> Myo-Inositol [cytosol]

88. Inositol transport in via ABC transport
   ATP [cytosol] + H2O [cytosol] + Myo-Inositol [extracellular space] -> ADP [cytosol] + H+ [cytosol] + Myo-Inositol [cytosol] + Phosphate [cytosol]
   Genes: k141_1105_131 and k141_1844_69

89. Inosine transport in via proton symport
   H+ [extracellular space] + Inosine [extracellular space] -> H+ [cytosol] + Inosine [cytosol]
   Genes: k141_1803_206

90. Lactose transport via ABC system (import)
   ATP [cytosol] + H2O [cytosol] + Lactose [extracellular space] -> ADP [cytosol] + H+ [cytosol] + Lactose [cytosol] + Phosphate [cytosol]
   Genes: k141_1844_121 or (k141_1105_129 and k141_1572_67) or (k141_129_13 and k141_129_14)

91. Cysteate transport via ABC system
   L-Cysteate [extracellular space] + ATP [cytosol] + H2O [cytosol] -> L-Cysteate [cytosol] + ADP [cytosol] + H+ [cytosol] + Phosphate [cytosol]
   Genes: k141_141_2

92. L-leucine transport via ABC system
   ATP [cytosol] + H2O [cytosol] + L-Leucine [extracellular space] -> ADP [cytosol] + H+ [cytosol] + L-Leucine [cytosol] + Phosphate [cytosol]
   Genes: k141_1207_2 or k141_1528_2 or k141_1803_180 or k141_246_7 or k141_722_9 or (k141_459_2 and k141_698_159)

93. L-leucine transport in via sodium symport
   L-Leucine [periplasm] + Sodium [periplasm] <-> L-Leucine [cytosol] + Sodium [cytosol]
   Genes: k141_1803_235

94. L leucine reversible transport via proton symport
   H+ [extracellular space] + L-Leucine [extracellular space] -> H+ [cytosol] + L-Leucine [cytosol]
   Genes: k141_1333_1 or k141_1803_235 or k141_470_1

95. Laminoribiose transport via ABC-transporter
   ATP [cytosol] + H2O [cytosol] + Laminaribiose [extracellular space] -> ADP [cytosol] + H+ [cytosol] + Laminaribiose [cytosol] + Phosphate [cytosol]
   Genes: k141_1383_1 and k141_1383_2

96. L LACt3
   H+ [extracellular space] + L-Lactate [cytosol] -> H+ [cytosol] + L-Lactate [extracellular space]
   Genes: k141_1000_2

97. MALTHPabc
   ATP [cytosol] + H2O [cytosol] + Maltoheptaose [extracellular space] -> ADP [cytosol] + H+ [cytosol] + Maltoheptaose [cytosol] + Phosphate [cytosol]
   Genes: k141_1572_66 and k141_246_4

98. Maltohexaose transport via ABC system
   ATP [cytosol] + H2O [cytosol] + Maltohexaose [extracellular space] -> ADP [cytosol] + H+ [cytosol] + Maltohexaose [cytosol] + Phosphate [cytosol]
   Genes: k141_1383_1 and k141_1383_2 and k141_246_4

99. Maltotriose transport via ABC system, EC 3.6.3
   ATP [cytosol] + H2O [cytosol] + Maltotriose [extracellular space] -> ADP [cytosol] + H+ [cytosol] + Maltotriose [cytosol] + Phosphate [cytosol]
   Genes: k141_1383_2 or (k141_1383_1 and k141_1383_2) or (k141_1383_1 and k141_1383_2 and k141_246_4)

Subsystem: Transport